One subsystem of SRR9220159.asm1 (Gibbons-Lab/2021_microbiome_course_data), a genome-scale metabolic model of an organism or community that the file does not name: 17 reactions and 14 genes.
The model file names no subsystems; reactions are grouped by the subsystem or pathway that their identifiers have in BiGG, VMH, KEGG or MetaCyc, so a group may be only a fragment of its pathway.

reaction | equation | compartment | EC | gene rule | PMID
Aldehyde dehydrogenase  propanal  NAD | H2O + NAD+ + Propanal → 2 H+ + NADH + Propionate (n-C3:0) | cytosol | - | k141_262_17 | -
Aldehyde dehydrogenase  aminoacetaldehyde  NAD | Aminoacetaldehyde C2H5NO + H2O + NAD+ → Glycine + 2 H+ + NADH | cytosol | - | k141_262_17 | -
Aldehyde dehydrogenase  pentanal  NAD | H2O + NAD+ + Pentanal → 2 H+ + NADH + Pentanoate | cytosol | 1.2.1.19, 1.2.1.24, 1.2.1.3 | k141_262_17 | -
Aldehyde dehydrogenase  hexanal  NAD | H2O + Hexanal + NAD+ → 2 H+ + Hexanoate (n-C6:0) + NADH | cytosol | 1.2.1.3, 1.2.1.36, 1.2.1.48, 1.2.1.5 | k141_262_17 | -
Beta glucosidase  cellobiose | Cellobiose + H2O → 2 D-Glucose | extracellular space | 3.2.1.21, 3.2.1.74 | k141_206_70 or k141_23_6 | -
Beta glucosidase  methyl alpha D glucoside | H2O + Alpha Methyl D glucoside → D-Glucose + Methanol | extracellular space | 3.2.1.21 | k141_23_6 | -
Beta glucosidase | H2O + Beta Methylglucoside → D-Glucose + Methanol | extracellular space | 3.2.1.21 | k141_23_6 | -
Galactarate dehydratase | D Galactarate → 5 Dehydro 4 deoxy D glucarate + H2O | cytosol | 4.2.1.42 | k141_88_56 | -
5 dehydro 4 deoxyglucarate aldolase | 5 Dehydro 4 deoxy D glucarate → 2 Hydroxy 3 oxopropanoate + Pyruvate | cytosol | 4.1.2.20 | - | -
2 hydroxy 3 oxopropionate reductase  NAD | (R)-Glycerate + NAD+ ⇌ 2 Hydroxy 3 oxopropanoate + H+ + NADH | cytosol | 1.1.1.60 | k141_88_53 | -
Glucarate dehydratase | D-Glucarate → 5 Dehydro 4 deoxy D glucarate + H2O | cytosol | 4.2.1.40 | k141_215_65 | -
Glyoxalate carboligase | 2 Glyoxylate + H+ → 2 Hydroxy 3 oxopropanoate + CO2 | cytosol | 4.1.1.47 | k141_71_55 | -
Inositol catabolic reactions  lumped | 2-Inosose + ATP → ADP + Dihydroxyacetone phosphate + 2 H+ + Malonate semialdehyde | cytosol | - | k141_212_20 and k141_88_67 | -
Methyl cis aconitase | 2-Methylcitrate ⇌ Methylisocitrate | cytosol | - | k141_60_154 | -
B phosphoglucomutase | Beta D glucose 6 phosphate ⇌ Beta D Glucose 1 phosphate | cytosol | 5.4.2.6 | k141_169_30 or k141_24_43 | -
Salicin 6 phosphate glucohydrolase | H2O + Salicin 6-phosphate → 2 Hydroxymethyl phenol + D-Glucose 6-phosphate | cytosol | 3.2.1.86 | k141_206_70 or k141_258_63 or (k141_206_70 and k141_258_63) | -
Tartrate decarboxylase | H+ + L-tartrate → CO2 + (R)-Glycerate | cytosol | 4.1.1.73 | k141_101_4 | -

Subsystem: Carbohydrates and related molecules